Amino sugar and nucleotide sugar metabolism in an organism or community that the file does not name
Subsystem of model_acidophilus_test (BioSystemsUM/biomeneco), a genome-scale metabolic model of an organism or community that the file does not name. It holds 5 reactions.

1. UDP-N-acetylmuramate + NAD+ <=> UDP-N-acetyl-3-(1-carboxyvinyl)-D-glucosamine + NADH + H+, EC 1.3.1.98
   NAD+ + UDP-N-acetylmuramate ⇌ H+ + NADH + UDP-N-acetyl-3-(1-carboxyvinyl)-D-glucosamine  (inside)
   KEGG R03191

2. UDP-N-acetylmuramate + NADP+ <=> UDP-N-acetyl-3-(1-carboxyvinyl)-D-glucosamine + NADPH + H+, EC 1.3.1.98
   NADP+ + UDP-N-acetylmuramate ⇌ H+ + NADPH + UDP-N-acetyl-3-(1-carboxyvinyl)-D-glucosamine  (inside)
   KEGG R03192

3. Phosphoenolpyruvate + UDP-N-acetyl-alpha-D-glucosamine <=> UDP-N-acetyl-3-(1-carboxyvinyl)-D-glucosamine + Orthophosphate, EC 2.5.1.7
   Phosphoenolpyruvate + UDP-N-acetyl-alpha-D-glucosamine ⇌ UDP-N-acetyl-3-(1-carboxyvinyl)-D-glucosamine + Orthophosphate  (inside)
   KEGG R00660

4. UTP + D-Glucose 1-phosphate <=> Diphosphate + UDP-glucose, EC 2.7.7.64, 2.7.7.9
   D-Glucose 1-phosphate + UTP ⇌ Diphosphate + UDP-glucose  (inside)
   KEGG R00289

5. UDP-glucose + Sulfite <=> UDP-6-sulfoquinovose + H2O, EC 3.13.1.1
   Sulfite + UDP-glucose ⇌ H2O + UDP-6-sulfoquinovose  (inside)
   KEGG R05775